One subsystem of modelKMX_BGL (edkerk/pcSecYeastSpecies), a genome-scale metabolic model of an organism or community that the file does not name: 21465 reactions and 269 genes (part 6 of 97).
The model file names no subsystems; reactions are grouped by the subsystem or pathway that their identifiers have in BiGG, VMH, KEGG or MetaCyc, so a group may be only a fragment of its pathway.

719. KLMA_10506_COPII_common_ERGLA_Ypt1p_Uso1p_bug1p_Bet3p_Bet5p_Trs20p_Trs23p_Trs31p_Trs33p COPII fusion
   H2O [cytoplasm] + GTP [cytoplasm] + KLMA 10506 COP coated [cytoplasm] => H+ [cytoplasm] + phosphate [cytoplasm] + GDP [cytoplasm] + KLMA_10506[Golgi] [Golgi]

720. KLMA_10508_M9_ER demanosylation_s_ERAD3A_sec_Mns1p_complex
   H2O[endoplasmic reticulum] + KLMA_10508_M9_misf_G1 [endoplasmic reticulum] => D-mannose [endoplasmic reticulum] + KLMA_10508_M9_misf_G2 [endoplasmic reticulum]

721. KLMA_10508_M9_ERNG_FL_NG_Htm1p_Pdi1P complex ER demanosylation
   H2O[endoplasmic reticulum] + KLMA_10508_M9_misf_G2 [endoplasmic reticulum] => D-mannose [endoplasmic reticulum] + KLMA_10508_M9_misf_G3 [endoplasmic reticulum]

722. KLMA 10508 M9 cycle accumulation sec acc kar2p complex
   150 H2O[endoplasmic reticulum] + 150 ATP [endoplasmic reticulum] + KLMA_10508_M9_misf2 [endoplasmic reticulum] => 150 H+[endoplasmic reticulum] + 150 phosphate [endoplasmic reticulum] + 150 ADP [endoplasmic reticulum] + KLMA_10508_M9_misfolding_acc [endoplasmic reticulum]

723. KLMA_10516_M9_ER demanosylation_s_ERAD3A_sec_Mns1p_complex
   H2O[endoplasmic reticulum] + KLMA_10516_M9_misf_G1 [endoplasmic reticulum] => D-mannose [endoplasmic reticulum] + KLMA_10516_M9_misf_G2 [endoplasmic reticulum]

724. KLMA_10516_M9_ERNG_FL_NG_Htm1p_Pdi1P complex ER demanosylation
   H2O[endoplasmic reticulum] + KLMA_10516_M9_misf_G2 [endoplasmic reticulum] => D-mannose [endoplasmic reticulum] + KLMA_10516_M9_misf_G3 [endoplasmic reticulum]

725. KLMA 10516 M9 cycle accumulation sec acc kar2p complex
   100 H2O[endoplasmic reticulum] + 100 ATP [endoplasmic reticulum] + KLMA_10516_M9_misf2 [endoplasmic reticulum] => 100 H+[endoplasmic reticulum] + 100 phosphate [endoplasmic reticulum] + 100 ADP [endoplasmic reticulum] + KLMA_10516_M9_misfolding_acc [endoplasmic reticulum]

726. KLMA_10518_OG_M1_M9_ER demanosylation_s_ERAD3A_sec_Mns1p_complex
   12 H2O[endoplasmic reticulum] + KLMA_10518_OG_M1_M9_misf_G1 [endoplasmic reticulum] => 12 D-mannose [endoplasmic reticulum] + KLMA_10518_OG_M1_M9_misf_G2 [endoplasmic reticulum]

727. KLMA_10518_OG_M1_M9_ERNG_FL_NG_Htm1p_Pdi1P complex ER demanosylation
   12 H2O[endoplasmic reticulum] + KLMA_10518_OG_M1_M9_misf_G2 [endoplasmic reticulum] => 12 D-mannose [endoplasmic reticulum] + KLMA_10518_OG_M1_M9_misf_G3 [endoplasmic reticulum]

728. KLMA_20085_GPI_GPI transfer using sugar and lipid dispatched from misfolded GPI protein_GPIR_complex
   6-O-2-O-alpha-D-mannosyl-(1-2)-{alpha-D-mannosyl-2-O-((2-aminoethyl)phosphoryl)-(1-2)-alpha-D-mannosyl-(1-6)-2-O-((2-aminoethyl)phosphoryl)-alpha-D-mannosyl-(1-4)-alpha-D-glucosaminyl}-O-inositol-P-ceramide C (C26) [endoplasmic reticulum] + KLMA_20085 [endoplasmic reticulum] => H2O[endoplasmic reticulum] + KLMA_20085_GPI_G6 [endoplasmic reticulum]

729. KLMA 10518 OG M1 M9 cycle accumulation sec acc kar2p complex
   140 H2O[endoplasmic reticulum] + 140 ATP [endoplasmic reticulum] + KLMA_10518_OG_M1_M9_misf2 [endoplasmic reticulum] => 140 H+[endoplasmic reticulum] + 140 phosphate [endoplasmic reticulum] + 140 ADP [endoplasmic reticulum] + KLMA_10518_OG_M1_M9_misfolding_acc [endoplasmic reticulum]

730. KLMA 10519 ERAD misfold sec Kar2p complex
   15 H2O[endoplasmic reticulum] + 15 ATP [endoplasmic reticulum] + KLMA_10519 [endoplasmic reticulum] => 15 H+[endoplasmic reticulum] + 15 phosphate [endoplasmic reticulum] + 15 ADP [endoplasmic reticulum] + KLMA_10519_misf [endoplasmic reticulum]

731. KLMA 10519 cycle accumulation sec acc kar2p complex
   150 H2O[endoplasmic reticulum] + 150 ATP [endoplasmic reticulum] + KLMA_10519_misf2 [endoplasmic reticulum] => 150 H+[endoplasmic reticulum] + 150 phosphate [endoplasmic reticulum] + 150 ADP [endoplasmic reticulum] + KLMA_10519_misfolding_acc [endoplasmic reticulum]

732. KLMA_10519_COPII_TransM_ERGL1B_sec_Sec12p_Sar1p_Sec23p_Sec24p_Bet1p_Bos1p_complex Pre budding complex forming for soluble proteins
   H2O[endoplasmic reticulum] + GTP [endoplasmic reticulum] + KLMA_10519 [endoplasmic reticulum] => H+[endoplasmic reticulum] + GDP [endoplasmic reticulum] + phosphate [endoplasmic reticulum] + KLMA_10519_COP_coated [endoplasmic reticulum]

733. KLMA_10519_COPII_common_ERGLA_Sec12p_Sar1p_Sec23p_Sec24p_Erv29p COPII formation
   KLMA_10519_COP_coated [endoplasmic reticulum] => KLMA 10519 COP coated [cytoplasm]

734. KLMA_10519_COPII_common_ERGLA_Ypt1p_Uso1p_bug1p_Bet3p_Bet5p_Trs20p_Trs23p_Trs31p_Trs33p COPII fusion
   H2O [cytoplasm] + GTP [cytoplasm] + KLMA 10519 COP coated [cytoplasm] => H+ [cytoplasm] + phosphate [cytoplasm] + GDP [cytoplasm] + KLMA_10519[Golgi] [Golgi]

735. KLMA_10527_OG_M1_M9_ER demanosylation_s_ERAD3A_sec_Mns1p_complex
   H2O[endoplasmic reticulum] + KLMA_10527_OG_M1_M9_misf_G1 [endoplasmic reticulum] => D-mannose [endoplasmic reticulum] + KLMA_10527_OG_M1_M9_misf_G2 [endoplasmic reticulum]

736. KLMA_10527_OG_M1_M9_ERNG_FL_NG_Htm1p_Pdi1P complex ER demanosylation
   H2O[endoplasmic reticulum] + KLMA_10527_OG_M1_M9_misf_G2 [endoplasmic reticulum] => D-mannose [endoplasmic reticulum] + KLMA_10527_OG_M1_M9_misf_G3 [endoplasmic reticulum]

737. KLMA 10527 OG M1 M9 cycle accumulation sec acc kar2p complex
   90 H2O[endoplasmic reticulum] + 90 ATP [endoplasmic reticulum] + KLMA_10527_OG_M1_M9_misf2 [endoplasmic reticulum] => 90 H+[endoplasmic reticulum] + 90 phosphate [endoplasmic reticulum] + 90 ADP [endoplasmic reticulum] + KLMA_10527_OG_M1_M9_misfolding_acc [endoplasmic reticulum]

738. KLMA 10532 ERAD misfold sec Kar2p complex
   15 H2O[endoplasmic reticulum] + 15 ATP [endoplasmic reticulum] + KLMA_10532 [endoplasmic reticulum] => 15 H+[endoplasmic reticulum] + 15 phosphate [endoplasmic reticulum] + 15 ADP [endoplasmic reticulum] + KLMA_10532_misf [endoplasmic reticulum]

739. KLMA 10532 cycle accumulation sec acc kar2p complex
   150 H2O[endoplasmic reticulum] + 150 ATP [endoplasmic reticulum] + KLMA_10532_misf2 [endoplasmic reticulum] => 150 H+[endoplasmic reticulum] + 150 phosphate [endoplasmic reticulum] + 150 ADP [endoplasmic reticulum] + KLMA_10532_misfolding_acc [endoplasmic reticulum]

740. KLMA_10532_COPII_TransM_ERGL1B_sec_Sec12p_Sar1p_Sec23p_Sec24p_Bet1p_Bos1p_complex Pre budding complex forming for soluble proteins
   H2O[endoplasmic reticulum] + GTP [endoplasmic reticulum] + KLMA_10532 [endoplasmic reticulum] => H+[endoplasmic reticulum] + GDP [endoplasmic reticulum] + phosphate [endoplasmic reticulum] + KLMA_10532_COP_coated [endoplasmic reticulum]

741. KLMA_10532_COPII_common_ERGLA_Sec12p_Sar1p_Sec23p_Sec24p_Erv29p COPII formation
   KLMA_10532_COP_coated [endoplasmic reticulum] => KLMA 10532 COP coated [cytoplasm]

742. KLMA_10532_COPII_common_ERGLA_Ypt1p_Uso1p_bug1p_Bet3p_Bet5p_Trs20p_Trs23p_Trs31p_Trs33p COPII fusion
   H2O [cytoplasm] + GTP [cytoplasm] + KLMA 10532 COP coated [cytoplasm] => H+ [cytoplasm] + phosphate [cytoplasm] + GDP [cytoplasm] + KLMA_10532[Golgi] [Golgi]

743. KLMA_10545_M9_ER demanosylation_s_ERAD3A_sec_Mns1p_complex
   H2O[endoplasmic reticulum] + KLMA_10545_M9_misf_G1 [endoplasmic reticulum] => D-mannose [endoplasmic reticulum] + KLMA_10545_M9_misf_G2 [endoplasmic reticulum]

744. KLMA_10545_M9_ERNG_FL_NG_Htm1p_Pdi1P complex ER demanosylation
   H2O[endoplasmic reticulum] + KLMA_10545_M9_misf_G2 [endoplasmic reticulum] => D-mannose [endoplasmic reticulum] + KLMA_10545_M9_misf_G3 [endoplasmic reticulum]

745. KLMA 10545 M9 cycle accumulation sec acc kar2p complex
   140 H2O[endoplasmic reticulum] + 140 ATP [endoplasmic reticulum] + KLMA_10545_M9_misf2 [endoplasmic reticulum] => 140 H+[endoplasmic reticulum] + 140 phosphate [endoplasmic reticulum] + 140 ADP [endoplasmic reticulum] + KLMA_10545_M9_misfolding_acc [endoplasmic reticulum]

746. KLMA_10546_M9_ER demanosylation_s_ERAD3A_sec_Mns1p_complex
   2 H2O[endoplasmic reticulum] + KLMA_10546_M9_misf_G1 [endoplasmic reticulum] => 2 D-mannose [endoplasmic reticulum] + KLMA_10546_M9_misf_G2 [endoplasmic reticulum]

747. KLMA_10546_M9_ERNG_FL_NG_Htm1p_Pdi1P complex ER demanosylation
   2 H2O[endoplasmic reticulum] + KLMA_10546_M9_misf_G2 [endoplasmic reticulum] => 2 D-mannose [endoplasmic reticulum] + KLMA_10546_M9_misf_G3 [endoplasmic reticulum]

748. KLMA 10546 M9 cycle accumulation sec acc kar2p complex
   140 H2O[endoplasmic reticulum] + 140 ATP [endoplasmic reticulum] + KLMA_10546_M9_misf2 [endoplasmic reticulum] => 140 H+[endoplasmic reticulum] + 140 phosphate [endoplasmic reticulum] + 140 ADP [endoplasmic reticulum] + KLMA_10546_M9_misfolding_acc [endoplasmic reticulum]

749. KLMA_10547_OG_M1_M9_ER demanosylation_s_ERAD3A_sec_Mns1p_complex
   H2O[endoplasmic reticulum] + KLMA_10547_OG_M1_M9_misf_G1 [endoplasmic reticulum] => D-mannose [endoplasmic reticulum] + KLMA_10547_OG_M1_M9_misf_G2 [endoplasmic reticulum]

750. KLMA_10547_OG_M1_M9_ERNG_FL_NG_Htm1p_Pdi1P complex ER demanosylation
   H2O[endoplasmic reticulum] + KLMA_10547_OG_M1_M9_misf_G2 [endoplasmic reticulum] => D-mannose [endoplasmic reticulum] + KLMA_10547_OG_M1_M9_misf_G3 [endoplasmic reticulum]

751. KLMA 10547 OG M1 M9 cycle accumulation sec acc kar2p complex
   140 H2O[endoplasmic reticulum] + 140 ATP [endoplasmic reticulum] + KLMA_10547_OG_M1_M9_misf2 [endoplasmic reticulum] => 140 H+[endoplasmic reticulum] + 140 phosphate [endoplasmic reticulum] + 140 ADP [endoplasmic reticulum] + KLMA_10547_OG_M1_M9_misfolding_acc [endoplasmic reticulum]

752. KLMA_10559_OG_M1_M9_ER demanosylation_s_ERAD3A_sec_Mns1p_complex
   5 H2O[endoplasmic reticulum] + KLMA_10559_OG_M1_M9_misf_G1 [endoplasmic reticulum] => 5 D-mannose [endoplasmic reticulum] + KLMA_10559_OG_M1_M9_misf_G2 [endoplasmic reticulum]

753. KLMA_10559_OG_M1_M9_ERNG_FL_NG_Htm1p_Pdi1P complex ER demanosylation
   5 H2O[endoplasmic reticulum] + KLMA_10559_OG_M1_M9_misf_G2 [endoplasmic reticulum] => 5 D-mannose [endoplasmic reticulum] + KLMA_10559_OG_M1_M9_misf_G3 [endoplasmic reticulum]

754. KLMA 10559 OG M1 M9 cycle accumulation sec acc kar2p complex
   160 H2O[endoplasmic reticulum] + 160 ATP [endoplasmic reticulum] + KLMA_10559_OG_M1_M9_misf2 [endoplasmic reticulum] => 160 H+[endoplasmic reticulum] + 160 phosphate [endoplasmic reticulum] + 160 ADP [endoplasmic reticulum] + KLMA_10559_OG_M1_M9_misfolding_acc [endoplasmic reticulum]

755. KLMA 10598 ERAD misfold sec Kar2p complex
   6 H2O[endoplasmic reticulum] + 6 ATP [endoplasmic reticulum] + KLMA_10598 [endoplasmic reticulum] => 6 H+[endoplasmic reticulum] + 6 phosphate [endoplasmic reticulum] + 6 ADP [endoplasmic reticulum] + KLMA_10598_misf [endoplasmic reticulum]

756. KLMA 10598 cycle accumulation sec acc kar2p complex
   60 H2O[endoplasmic reticulum] + 60 ATP [endoplasmic reticulum] + KLMA_10598_misf2 [endoplasmic reticulum] => 60 H+[endoplasmic reticulum] + 60 phosphate [endoplasmic reticulum] + 60 ADP [endoplasmic reticulum] + KLMA_10598_misfolding_acc [endoplasmic reticulum]

757. KLMA_10598_COPII_TransM_ERGL1B_sec_Sec12p_Sar1p_Sec23p_Sec24p_Bet1p_Bos1p_complex Pre budding complex forming for soluble proteins
   H2O[endoplasmic reticulum] + GTP [endoplasmic reticulum] + KLMA_10598 [endoplasmic reticulum] => H+[endoplasmic reticulum] + GDP [endoplasmic reticulum] + phosphate [endoplasmic reticulum] + KLMA_10598_COP_coated [endoplasmic reticulum]

758. KLMA_10598_COPII_common_ERGLA_Sec12p_Sar1p_Sec23p_Sec24p_Erv29p COPII formation
   KLMA_10598_COP_coated [endoplasmic reticulum] => KLMA 10598 COP coated [cytoplasm]

759. KLMA_10598_COPII_common_ERGLA_Ypt1p_Uso1p_bug1p_Bet3p_Bet5p_Trs20p_Trs23p_Trs31p_Trs33p COPII fusion
   H2O [cytoplasm] + GTP [cytoplasm] + KLMA 10598 COP coated [cytoplasm] => H+ [cytoplasm] + phosphate [cytoplasm] + GDP [cytoplasm] + KLMA_10598[Golgi] [Golgi]

760. KLMA_10599_OG_M1_M9_ER demanosylation_s_ERAD3A_sec_Mns1p_complex
   3 H2O[endoplasmic reticulum] + KLMA_10599_OG_M1_M9_misf_G1 [endoplasmic reticulum] => 3 D-mannose [endoplasmic reticulum] + KLMA_10599_OG_M1_M9_misf_G2 [endoplasmic reticulum]

761. KLMA_10599_OG_M1_M9_ERNG_FL_NG_Htm1p_Pdi1P complex ER demanosylation
   3 H2O[endoplasmic reticulum] + KLMA_10599_OG_M1_M9_misf_G2 [endoplasmic reticulum] => 3 D-mannose [endoplasmic reticulum] + KLMA_10599_OG_M1_M9_misf_G3 [endoplasmic reticulum]

762. KLMA 10599 OG M1 M9 cycle accumulation sec acc kar2p complex
   140 H2O[endoplasmic reticulum] + 140 ATP [endoplasmic reticulum] + KLMA_10599_OG_M1_M9_misf2 [endoplasmic reticulum] => 140 H+[endoplasmic reticulum] + 140 phosphate [endoplasmic reticulum] + 140 ADP [endoplasmic reticulum] + KLMA_10599_OG_M1_M9_misfolding_acc [endoplasmic reticulum]

763. KLMA_10635_M9_ER demanosylation_s_ERAD3A_sec_Mns1p_complex
   3 H2O[endoplasmic reticulum] + KLMA_10635_M9_misf_G1 [endoplasmic reticulum] => 3 D-mannose [endoplasmic reticulum] + KLMA_10635_M9_misf_G2 [endoplasmic reticulum]

764. KLMA_10635_M9_ERNG_FL_NG_Htm1p_Pdi1P complex ER demanosylation
   3 H2O[endoplasmic reticulum] + KLMA_10635_M9_misf_G2 [endoplasmic reticulum] => 3 D-mannose [endoplasmic reticulum] + KLMA_10635_M9_misf_G3 [endoplasmic reticulum]

765. KLMA 10635 M9 cycle accumulation sec acc kar2p complex
   140 H2O[endoplasmic reticulum] + 140 ATP [endoplasmic reticulum] + KLMA_10635_M9_misf2 [endoplasmic reticulum] => 140 H+[endoplasmic reticulum] + 140 phosphate [endoplasmic reticulum] + 140 ADP [endoplasmic reticulum] + KLMA_10635_M9_misfolding_acc [endoplasmic reticulum]

766. KLMA_10649_M9_ER demanosylation_s_ERAD3A_sec_Mns1p_complex
   6 H2O[endoplasmic reticulum] + KLMA_10649_M9_misf_G1 [endoplasmic reticulum] => 6 D-mannose [endoplasmic reticulum] + KLMA_10649_M9_misf_G2 [endoplasmic reticulum]

767. KLMA_10649_M9_ERNG_FL_NG_Htm1p_Pdi1P complex ER demanosylation
   6 H2O[endoplasmic reticulum] + KLMA_10649_M9_misf_G2 [endoplasmic reticulum] => 6 D-mannose [endoplasmic reticulum] + KLMA_10649_M9_misf_G3 [endoplasmic reticulum]

768. KLMA 10649 M9 cycle accumulation sec acc kar2p complex
   140 H2O[endoplasmic reticulum] + 140 ATP [endoplasmic reticulum] + KLMA_10649_M9_misf2 [endoplasmic reticulum] => 140 H+[endoplasmic reticulum] + 140 phosphate [endoplasmic reticulum] + 140 ADP [endoplasmic reticulum] + KLMA_10649_M9_misfolding_acc [endoplasmic reticulum]

769. KLMA 10653 ERAD misfold sec Kar2p complex
   37 H2O[endoplasmic reticulum] + 37 ATP [endoplasmic reticulum] + KLMA_10653 [endoplasmic reticulum] => 37 H+[endoplasmic reticulum] + 37 phosphate [endoplasmic reticulum] + 37 ADP [endoplasmic reticulum] + KLMA_10653_misf [endoplasmic reticulum]

770. KLMA 10653 cycle accumulation sec acc kar2p complex
   370 H2O[endoplasmic reticulum] + 370 ATP [endoplasmic reticulum] + KLMA_10653_misf2 [endoplasmic reticulum] => 370 H+[endoplasmic reticulum] + 370 phosphate [endoplasmic reticulum] + 370 ADP [endoplasmic reticulum] + KLMA_10653_misfolding_acc [endoplasmic reticulum]

771. KLMA_10653_COPII_TransM_ERGL1B_sec_Sec12p_Sar1p_Sec23p_Sec24p_Bet1p_Bos1p_complex Pre budding complex forming for soluble proteins
   H2O[endoplasmic reticulum] + GTP [endoplasmic reticulum] + KLMA_10653 [endoplasmic reticulum] => H+[endoplasmic reticulum] + GDP [endoplasmic reticulum] + phosphate [endoplasmic reticulum] + KLMA_10653_COP_coated [endoplasmic reticulum]

772. KLMA_10653_COPII_common_ERGLA_Sec12p_Sar1p_Sec23p_Sec24p_Erv29p COPII formation
   KLMA_10653_COP_coated [endoplasmic reticulum] => KLMA 10653 COP coated [cytoplasm]

773. KLMA_10653_COPII_common_ERGLA_Ypt1p_Uso1p_bug1p_Bet3p_Bet5p_Trs20p_Trs23p_Trs31p_Trs33p COPII fusion
   H2O [cytoplasm] + GTP [cytoplasm] + KLMA 10653 COP coated [cytoplasm] => H+ [cytoplasm] + phosphate [cytoplasm] + GDP [cytoplasm] + KLMA_10653[Golgi] [Golgi]

774. KLMA 10654 ERAD misfold sec Kar2p complex
   16 H2O[endoplasmic reticulum] + 16 ATP [endoplasmic reticulum] + KLMA_10654 [endoplasmic reticulum] => 16 H+[endoplasmic reticulum] + 16 phosphate [endoplasmic reticulum] + 16 ADP [endoplasmic reticulum] + KLMA_10654_misf [endoplasmic reticulum]

775. KLMA 10654 cycle accumulation sec acc kar2p complex
   160 H2O[endoplasmic reticulum] + 160 ATP [endoplasmic reticulum] + KLMA_10654_misf2 [endoplasmic reticulum] => 160 H+[endoplasmic reticulum] + 160 phosphate [endoplasmic reticulum] + 160 ADP [endoplasmic reticulum] + KLMA_10654_misfolding_acc [endoplasmic reticulum]

776. KLMA_10654_COPII_TransM_ERGL1B_sec_Sec12p_Sar1p_Sec23p_Sec24p_Bet1p_Bos1p_complex Pre budding complex forming for soluble proteins
   H2O[endoplasmic reticulum] + GTP [endoplasmic reticulum] + KLMA_10654 [endoplasmic reticulum] => H+[endoplasmic reticulum] + GDP [endoplasmic reticulum] + phosphate [endoplasmic reticulum] + KLMA_10654_COP_coated [endoplasmic reticulum]

777. KLMA_10654_COPII_common_ERGLA_Sec12p_Sar1p_Sec23p_Sec24p_Erv29p COPII formation
   KLMA_10654_COP_coated [endoplasmic reticulum] => KLMA 10654 COP coated [cytoplasm]

778. KLMA_10654_COPII_common_ERGLA_Ypt1p_Uso1p_bug1p_Bet3p_Bet5p_Trs20p_Trs23p_Trs31p_Trs33p COPII fusion
   H2O [cytoplasm] + GTP [cytoplasm] + KLMA 10654 COP coated [cytoplasm] => H+ [cytoplasm] + phosphate [cytoplasm] + GDP [cytoplasm] + KLMA_10654[Golgi] [Golgi]

779. KLMA 10655 ERAD misfold sec Kar2p complex
   39 H2O[endoplasmic reticulum] + 39 ATP [endoplasmic reticulum] + KLMA_10655 [endoplasmic reticulum] => 39 H+[endoplasmic reticulum] + 39 phosphate [endoplasmic reticulum] + 39 ADP [endoplasmic reticulum] + KLMA_10655_misf [endoplasmic reticulum]

780. KLMA 10655 cycle accumulation sec acc kar2p complex
   390 H2O[endoplasmic reticulum] + 390 ATP [endoplasmic reticulum] + KLMA_10655_misf2 [endoplasmic reticulum] => 390 H+[endoplasmic reticulum] + 390 phosphate [endoplasmic reticulum] + 390 ADP [endoplasmic reticulum] + KLMA_10655_misfolding_acc [endoplasmic reticulum]

781. KLMA_10655_COPII_TransM_ERGL1B_sec_Sec12p_Sar1p_Sec23p_Sec24p_Bet1p_Bos1p_complex Pre budding complex forming for soluble proteins
   H2O[endoplasmic reticulum] + GTP [endoplasmic reticulum] + KLMA_10655 [endoplasmic reticulum] => H+[endoplasmic reticulum] + GDP [endoplasmic reticulum] + phosphate [endoplasmic reticulum] + KLMA_10655_COP_coated [endoplasmic reticulum]

782. KLMA_10655_COPII_common_ERGLA_Sec12p_Sar1p_Sec23p_Sec24p_Erv29p COPII formation
   KLMA_10655_COP_coated [endoplasmic reticulum] => KLMA 10655 COP coated [cytoplasm]

783. KLMA_10655_COPII_common_ERGLA_Ypt1p_Uso1p_bug1p_Bet3p_Bet5p_Trs20p_Trs23p_Trs31p_Trs33p COPII fusion
   H2O [cytoplasm] + GTP [cytoplasm] + KLMA 10655 COP coated [cytoplasm] => H+ [cytoplasm] + phosphate [cytoplasm] + GDP [cytoplasm] + KLMA_10655[Golgi] [Golgi]

784. KLMA_10656_M9_ER demanosylation_s_ERAD3A_sec_Mns1p_complex
   9 H2O[endoplasmic reticulum] + KLMA_10656_M9_misf_G1 [endoplasmic reticulum] => 9 D-mannose [endoplasmic reticulum] + KLMA_10656_M9_misf_G2 [endoplasmic reticulum]

785. KLMA_10656_M9_ERNG_FL_NG_Htm1p_Pdi1P complex ER demanosylation
   9 H2O[endoplasmic reticulum] + KLMA_10656_M9_misf_G2 [endoplasmic reticulum] => 9 D-mannose [endoplasmic reticulum] + KLMA_10656_M9_misf_G3 [endoplasmic reticulum]

786. KLMA 10656 M9 cycle accumulation sec acc kar2p complex
   290 H2O[endoplasmic reticulum] + 290 ATP [endoplasmic reticulum] + KLMA_10656_M9_misf2 [endoplasmic reticulum] => 290 H+[endoplasmic reticulum] + 290 phosphate [endoplasmic reticulum] + 290 ADP [endoplasmic reticulum] + KLMA_10656_M9_misfolding_acc [endoplasmic reticulum]

787. KLMA_10658_OG_M1_M9_ER demanosylation_s_ERAD3A_sec_Mns1p_complex
   H2O[endoplasmic reticulum] + KLMA_10658_OG_M1_M9_misf_G1 [endoplasmic reticulum] => D-mannose [endoplasmic reticulum] + KLMA_10658_OG_M1_M9_misf_G2 [endoplasmic reticulum]

788. KLMA_10658_OG_M1_M9_ERNG_FL_NG_Htm1p_Pdi1P complex ER demanosylation
   H2O[endoplasmic reticulum] + KLMA_10658_OG_M1_M9_misf_G2 [endoplasmic reticulum] => D-mannose [endoplasmic reticulum] + KLMA_10658_OG_M1_M9_misf_G3 [endoplasmic reticulum]

789. KLMA 10658 OG M1 M9 cycle accumulation sec acc kar2p complex
   230 H2O[endoplasmic reticulum] + 230 ATP [endoplasmic reticulum] + KLMA_10658_OG_M1_M9_misf2 [endoplasmic reticulum] => 230 H+[endoplasmic reticulum] + 230 phosphate [endoplasmic reticulum] + 230 ADP [endoplasmic reticulum] + KLMA_10658_OG_M1_M9_misfolding_acc [endoplasmic reticulum]

790. KLMA 10678 ERAD misfold sec Kar2p complex
   34 H2O[endoplasmic reticulum] + 34 ATP [endoplasmic reticulum] + KLMA_10678 [endoplasmic reticulum] => 34 H+[endoplasmic reticulum] + 34 phosphate [endoplasmic reticulum] + 34 ADP [endoplasmic reticulum] + KLMA_10678_misf [endoplasmic reticulum]

791. KLMA_20690_GPI_GPI transfer using sugar and lipid dispatched from misfolded GPI protein_GPIR_complex
   6-O-2-O-alpha-D-mannosyl-(1-2)-{alpha-D-mannosyl-2-O-((2-aminoethyl)phosphoryl)-(1-2)-alpha-D-mannosyl-(1-6)-2-O-((2-aminoethyl)phosphoryl)-alpha-D-mannosyl-(1-4)-alpha-D-glucosaminyl}-O-inositol-P-ceramide C (C26) [endoplasmic reticulum] + KLMA_20690 [endoplasmic reticulum] => H2O[endoplasmic reticulum] + KLMA_20690_GPI_G6 [endoplasmic reticulum]

792. KLMA_20690_GPI_G6_OG_EROG_Pmt2p_Pmt5p_Pmt1p_Pmt6p_Pmt4p_Pmt3p_complex ER O-glycosylation
   2 dolichyl D-mannosyl phosphate [endoplasmic reticulum] + KLMA_20690_GPI_G6 [endoplasmic reticulum] => 2 dolichyl phosphate[endoplasmic reticulum] + KLMA_20690_GPI_G6_OG_M1 [endoplasmic reticulum]

793. KLMA_20690_GPI_G6_OG_M1_ERNG_NG_OSTC_complex ER N-glycosylation
   7 Glucose(3)Mannose(9)GlucoseNAc(2)-PP-dolichol [endoplasmic reticulum] + KLMA_20690_GPI_G6_OG_M1 [endoplasmic reticulum] => 7 dolichyl phosphate[endoplasmic reticulum] + KLMA_20690_GPI_G6_OG_M1_G3M9 [endoplasmic reticulum]

794. KLMA_20690_GPI_G6_OG_M1_ERNG_FLI_NG_Cwh41p_complex ER Glycan trimming I
   7 H2O[endoplasmic reticulum] + KLMA_20690_GPI_G6_OG_M1_G3M9 [endoplasmic reticulum] => 7 D-glucose[endoplasmic reticulum] + KLMA_20690_GPI_G6_OG_M1_G2M9 [endoplasmic reticulum]

795. KLMA_20690_GPI_G6_OG_M1_ERNG_FLII_NG_Rot2p_complex ER Glycan trimming II
   7 H2O[endoplasmic reticulum] + KLMA_20690_GPI_G6_OG_M1_G2M9 [endoplasmic reticulum] => 7 D-glucose[endoplasmic reticulum] + KLMA_20690_GPI_G6_OG_M1_G1M9 [endoplasmic reticulum]

796. KLMA_20690_GPI_G6_OG_M1_ERNG_FLIII_NG_Rot2p_complex ER Glycan trimming III
   7 H2O[endoplasmic reticulum] + KLMA_20690_GPI_G6_OG_M1_G1M9 [endoplasmic reticulum] => 7 D-glucose[endoplasmic reticulum] + KLMA_20690_GPI_G6_OG_M1_M9 [endoplasmic reticulum]

797. KLMA_20690_GPI_G6_OG_M1_ERNG_FLIV_NG_Mns1p_complex ER demanosylation I
   7 H2O[endoplasmic reticulum] + KLMA_20690_GPI_G6_OG_M1_M9 [endoplasmic reticulum] => 7 D-mannose [endoplasmic reticulum] + KLMA_20690_GPI_G6_OG_M1_M8 [endoplasmic reticulum]

798. KLMA_20690_GPI_G6_OG_M1_M8_COPII_GPI_ERGL1C_sec_Sec12p_Sar1p_Sec23p_Sec24p_Emp24p_Erp1p_Erp2p_Erv25p_Bos1p_Bet1p_complex Pre budding complex forming for GPI-anchored proteins
   H2O[endoplasmic reticulum] + GTP [endoplasmic reticulum] + KLMA_20690_GPI_G6_OG_M1_M8 [endoplasmic reticulum] => H+[endoplasmic reticulum] + GDP [endoplasmic reticulum] + phosphate [endoplasmic reticulum] + KLMA_20690_GPI_G6_OG_M1_M8_GPI_G1_COP [endoplasmic reticulum]

799. KLMA_20690_GPI_G6_OG_M1_M8_COPII_GPI_ERGLB_Sec13p_Sec31p_Sec16p_Sed4p_Sec5p_Sec17p COPII formation
   KLMA_20690_GPI_G6_OG_M1_M8_GPI_G1_COP [endoplasmic reticulum] => KLMA 20690 GPI G6 OG M1 M8 GPI G2 COP [cytoplasm]

800. KLMA_20690_GPI_G6_OG_M1_M8_COPII_GPI_ERGLB_Ypt1p_Uso1p_bug1p_Bet3p_Bet5p_Trs20p_Trs23p_Trs31p_Trs33p COPII fusion
   H2O [cytoplasm] + GTP [cytoplasm] + KLMA 20690 GPI G6 OG M1 M8 GPI G2 COP [cytoplasm] => H+ [cytoplasm] + phosphate [cytoplasm] + GDP [cytoplasm] + KLMA 20690 GPI G6 OG M1 M8[Golgi] [Golgi]

801. KLMA 20690 GPI G6 OG M1 M9 ERAD misfold sec Kar2p complex
   15 H2O[endoplasmic reticulum] + 15 ATP [endoplasmic reticulum] + KLMA_20690_GPI_G6_OG_M1_M9 [endoplasmic reticulum] => 15 H+[endoplasmic reticulum] + 15 phosphate [endoplasmic reticulum] + 15 ADP [endoplasmic reticulum] + KLMA_20690_GPI_G6_OG_M1_M9_misf [endoplasmic reticulum]

802. KLMA 10678 cycle accumulation sec acc kar2p complex
   340 H2O[endoplasmic reticulum] + 340 ATP [endoplasmic reticulum] + KLMA_10678_misf2 [endoplasmic reticulum] => 340 H+[endoplasmic reticulum] + 340 phosphate [endoplasmic reticulum] + 340 ADP [endoplasmic reticulum] + KLMA_10678_misfolding_acc [endoplasmic reticulum]

803. KLMA_10678_COPII_TransM_ERGL1B_sec_Sec12p_Sar1p_Sec23p_Sec24p_Bet1p_Bos1p_complex Pre budding complex forming for soluble proteins
   H2O[endoplasmic reticulum] + GTP [endoplasmic reticulum] + KLMA_10678 [endoplasmic reticulum] => H+[endoplasmic reticulum] + GDP [endoplasmic reticulum] + phosphate [endoplasmic reticulum] + KLMA_10678_COP_coated [endoplasmic reticulum]

804. KLMA_10678_COPII_common_ERGLA_Sec12p_Sar1p_Sec23p_Sec24p_Erv29p COPII formation
   KLMA_10678_COP_coated [endoplasmic reticulum] => KLMA 10678 COP coated [cytoplasm]

805. KLMA_10678_COPII_common_ERGLA_Ypt1p_Uso1p_bug1p_Bet3p_Bet5p_Trs20p_Trs23p_Trs31p_Trs33p COPII fusion
   H2O [cytoplasm] + GTP [cytoplasm] + KLMA 10678 COP coated [cytoplasm] => H+ [cytoplasm] + phosphate [cytoplasm] + GDP [cytoplasm] + KLMA_10678[Golgi] [Golgi]

806. KLMA_10684_M9_ER demanosylation_s_ERAD3A_sec_Mns1p_complex
   3 H2O[endoplasmic reticulum] + KLMA_10684_M9_misf_G1 [endoplasmic reticulum] => 3 D-mannose [endoplasmic reticulum] + KLMA_10684_M9_misf_G2 [endoplasmic reticulum]

807. KLMA_10684_M9_ERNG_FL_NG_Htm1p_Pdi1P complex ER demanosylation
   3 H2O[endoplasmic reticulum] + KLMA_10684_M9_misf_G2 [endoplasmic reticulum] => 3 D-mannose [endoplasmic reticulum] + KLMA_10684_M9_misf_G3 [endoplasmic reticulum]

808. KLMA 10684 M9 cycle accumulation sec acc kar2p complex
   80 H2O[endoplasmic reticulum] + 80 ATP [endoplasmic reticulum] + KLMA_10684_M9_misf2 [endoplasmic reticulum] => 80 H+[endoplasmic reticulum] + 80 phosphate [endoplasmic reticulum] + 80 ADP [endoplasmic reticulum] + KLMA_10684_M9_misfolding_acc [endoplasmic reticulum]

809. KLMA_10689_GPI_removal of the unsaturated acyl chain at the sn-2 position of diacylglycerol to form lyso-GPI_Per1p
   H2O[endoplasmic reticulum] + KLMA_10689_GPI_G2 [endoplasmic reticulum] => oleate [endoplasmic reticulum] + KLMA_10689_GPI_G3 [endoplasmic reticulum]

810. KLMA_10689_GPI_C26 saturated acyl chain is transferred to the sn-2 position_Gup1p
   hexacosanoyl-CoA [endoplasmic reticulum] + KLMA_10689_GPI_G3 [endoplasmic reticulum] => H+[endoplasmic reticulum] + coenzyme A[endoplasmic reticulum] + KLMA_10689_GPI_G4 [endoplasmic reticulum]

811. KLMA_10689_GPI_the lipid moiety is further changed to ceramide consisting of PHS with a hydroxy-C26 fatty acid_Cwh43p_Gpi7p_Mcd4p_complex
   ceramide-3(C26) [endoplasmic reticulum] + KLMA_10689_GPI_G4 [endoplasmic reticulum] => 1,2-diacyl-sn-glycerol[endoplasmic reticulum] + KLMA_10689_GPI_G5 [endoplasmic reticulum]

812. KLMA_10689_GPI_removes a PEtN on the second mannose_Ted1p
   H2O[endoplasmic reticulum] + KLMA_10689_GPI_G5 [endoplasmic reticulum] => O-phosphoethanolamine [endoplasmic reticulum] + KLMA_10689_GPI_G6 [endoplasmic reticulum]

813. KLMA_10689_GPI_G6_M9_ER demanosylation_s_ERAD3A_sec_Mns1p_complex
   H2O[endoplasmic reticulum] + KLMA_10689_GPI_G6_M9_misf_G1 [endoplasmic reticulum] => D-mannose [endoplasmic reticulum] + KLMA_10689_GPI_G6_M9_misf_G2 [endoplasmic reticulum]

814. KLMA_10689_GPI_G6_M9_ERNG_FL_NG_Htm1p_Pdi1P complex ER demanosylation
   H2O[endoplasmic reticulum] + KLMA_10689_GPI_G6_M9_misf_G2 [endoplasmic reticulum] => D-mannose [endoplasmic reticulum] + KLMA_10689_GPI_G6_M9_misf_G3 [endoplasmic reticulum]

815. KLMA 10689 GPI G6 M9 GPImisfoldII
   H2O[endoplasmic reticulum] + KLMA_10689_GPI_G6_M9_misf_G3 [endoplasmic reticulum] => 6-O-2-O-alpha-D-mannosyl-(1-2)-{alpha-D-mannosyl-2-O-((2-aminoethyl)phosphoryl)-(1-2)-alpha-D-mannosyl-(1-6)-2-O-((2-aminoethyl)phosphoryl)-alpha-D-mannosyl-(1-4)-alpha-D-glucosaminyl}-O-inositol-P-ceramide C (C26) [endoplasmic reticulum] + KLMA_10689_GPI_G6_M9_misf_G4 [endoplasmic reticulum]

816. KLMA_30107_GPI_GPI transfer using sugar and lipid dispatched from misfolded GPI protein_GPIR_complex
   6-O-2-O-alpha-D-mannosyl-(1-2)-{alpha-D-mannosyl-2-O-((2-aminoethyl)phosphoryl)-(1-2)-alpha-D-mannosyl-(1-6)-2-O-((2-aminoethyl)phosphoryl)-alpha-D-mannosyl-(1-4)-alpha-D-glucosaminyl}-O-inositol-P-ceramide C (C26) [endoplasmic reticulum] + KLMA_30107 [endoplasmic reticulum] => H2O[endoplasmic reticulum] + KLMA_30107_GPI_G6 [endoplasmic reticulum]

817. KLMA_30107_GPI_G6_OG_EROG_Pmt2p_Pmt5p_Pmt1p_Pmt6p_Pmt4p_Pmt3p_complex ER O-glycosylation
   3 dolichyl D-mannosyl phosphate [endoplasmic reticulum] + KLMA_30107_GPI_G6 [endoplasmic reticulum] => 3 dolichyl phosphate[endoplasmic reticulum] + KLMA_30107_GPI_G6_OG_M1 [endoplasmic reticulum]

818. KLMA_30107_GPI_G6_OG_M1_ERNG_NG_OSTC_complex ER N-glycosylation
   2 Glucose(3)Mannose(9)GlucoseNAc(2)-PP-dolichol [endoplasmic reticulum] + KLMA_30107_GPI_G6_OG_M1 [endoplasmic reticulum] => 2 dolichyl phosphate[endoplasmic reticulum] + KLMA_30107_GPI_G6_OG_M1_G3M9 [endoplasmic reticulum]

819. KLMA_30107_GPI_G6_OG_M1_ERNG_FLI_NG_Cwh41p_complex ER Glycan trimming I
   2 H2O[endoplasmic reticulum] + KLMA_30107_GPI_G6_OG_M1_G3M9 [endoplasmic reticulum] => 2 D-glucose[endoplasmic reticulum] + KLMA_30107_GPI_G6_OG_M1_G2M9 [endoplasmic reticulum]

820. KLMA_30107_GPI_G6_OG_M1_ERNG_FLII_NG_Rot2p_complex ER Glycan trimming II
   2 H2O[endoplasmic reticulum] + KLMA_30107_GPI_G6_OG_M1_G2M9 [endoplasmic reticulum] => 2 D-glucose[endoplasmic reticulum] + KLMA_30107_GPI_G6_OG_M1_G1M9 [endoplasmic reticulum]

821. KLMA_30107_GPI_G6_OG_M1_ERNG_FLIII_NG_Rot2p_complex ER Glycan trimming III
   2 H2O[endoplasmic reticulum] + KLMA_30107_GPI_G6_OG_M1_G1M9 [endoplasmic reticulum] => 2 D-glucose[endoplasmic reticulum] + KLMA_30107_GPI_G6_OG_M1_M9 [endoplasmic reticulum]

822. KLMA_30107_GPI_G6_OG_M1_ERNG_FLIV_NG_Mns1p_complex ER demanosylation I
   2 H2O[endoplasmic reticulum] + KLMA_30107_GPI_G6_OG_M1_M9 [endoplasmic reticulum] => 2 D-mannose [endoplasmic reticulum] + KLMA_30107_GPI_G6_OG_M1_M8 [endoplasmic reticulum]

823. KLMA_30107_GPI_G6_OG_M1_M8_COPII_GPI_ERGL1C_sec_Sec12p_Sar1p_Sec23p_Sec24p_Emp24p_Erp1p_Erp2p_Erv25p_Bos1p_Bet1p_complex Pre budding complex forming for GPI-anchored proteins
   H2O[endoplasmic reticulum] + GTP [endoplasmic reticulum] + KLMA_30107_GPI_G6_OG_M1_M8 [endoplasmic reticulum] => H+[endoplasmic reticulum] + GDP [endoplasmic reticulum] + phosphate [endoplasmic reticulum] + KLMA_30107_GPI_G6_OG_M1_M8_GPI_G1_COP [endoplasmic reticulum]

824. KLMA_30107_GPI_G6_OG_M1_M8_COPII_GPI_ERGLB_Sec13p_Sec31p_Sec16p_Sed4p_Sec5p_Sec17p COPII formation
   KLMA_30107_GPI_G6_OG_M1_M8_GPI_G1_COP [endoplasmic reticulum] => KLMA 30107 GPI G6 OG M1 M8 GPI G2 COP [cytoplasm]

825. KLMA_30107_GPI_G6_OG_M1_M8_COPII_GPI_ERGLB_Ypt1p_Uso1p_bug1p_Bet3p_Bet5p_Trs20p_Trs23p_Trs31p_Trs33p COPII fusion
   H2O [cytoplasm] + GTP [cytoplasm] + KLMA 30107 GPI G6 OG M1 M8 GPI G2 COP [cytoplasm] => H+ [cytoplasm] + phosphate [cytoplasm] + GDP [cytoplasm] + KLMA 30107 GPI G6 OG M1 M8[Golgi] [Golgi]

826. KLMA 30107 GPI G6 OG M1 M9 ERAD misfold sec Kar2p complex
   13 H2O[endoplasmic reticulum] + 13 ATP [endoplasmic reticulum] + KLMA_30107_GPI_G6_OG_M1_M9 [endoplasmic reticulum] => 13 H+[endoplasmic reticulum] + 13 phosphate [endoplasmic reticulum] + 13 ADP [endoplasmic reticulum] + KLMA_30107_GPI_G6_OG_M1_M9_misf [endoplasmic reticulum]

827. KLMA 10689 GPI G6 M9 cycle accumulation sec acc kar2p complex
   70 H2O[endoplasmic reticulum] + 70 ATP [endoplasmic reticulum] + KLMA_10689_GPI_G6_M9_misf2 [endoplasmic reticulum] => 70 H+[endoplasmic reticulum] + 70 phosphate [endoplasmic reticulum] + 70 ADP [endoplasmic reticulum] + KLMA_10689_GPI_G6_M9_misfolding_acc [endoplasmic reticulum]

828. KLMA 10707 OG M1 ERAD misfold sec Kar2p complex
   11 H2O[endoplasmic reticulum] + 11 ATP [endoplasmic reticulum] + KLMA_10707_OG_M1 [endoplasmic reticulum] => 11 H+[endoplasmic reticulum] + 11 phosphate [endoplasmic reticulum] + 11 ADP [endoplasmic reticulum] + KLMA_10707_OG_M1_misf [endoplasmic reticulum]

829. KLMA 10707 OG M1 cycle accumulation sec acc kar2p complex
   110 H2O[endoplasmic reticulum] + 110 ATP [endoplasmic reticulum] + KLMA_10707_OG_M1_misf2 [endoplasmic reticulum] => 110 H+[endoplasmic reticulum] + 110 phosphate [endoplasmic reticulum] + 110 ADP [endoplasmic reticulum] + KLMA_10707_OG_M1_misfolding_acc [endoplasmic reticulum]

830. KLMA_10707_OG_M1_COPII_TransM_ERGL1B_sec_Sec12p_Sar1p_Sec23p_Sec24p_Bet1p_Bos1p_complex Pre budding complex forming for soluble proteins
   H2O[endoplasmic reticulum] + GTP [endoplasmic reticulum] + KLMA_10707_OG_M1 [endoplasmic reticulum] => H+[endoplasmic reticulum] + GDP [endoplasmic reticulum] + phosphate [endoplasmic reticulum] + KLMA_10707_OG_M1_COP_coated [endoplasmic reticulum]

831. KLMA_10707_OG_M1_COPII_common_ERGLA_Sec12p_Sar1p_Sec23p_Sec24p_Erv29p COPII formation
   KLMA_10707_OG_M1_COP_coated [endoplasmic reticulum] => KLMA 10707 OG M1 COP coated [cytoplasm]

832. KLMA_10707_OG_M1_COPII_common_ERGLA_Ypt1p_Uso1p_bug1p_Bet3p_Bet5p_Trs20p_Trs23p_Trs31p_Trs33p COPII fusion
   H2O [cytoplasm] + GTP [cytoplasm] + KLMA 10707 OG M1 COP coated [cytoplasm] => H+ [cytoplasm] + phosphate [cytoplasm] + GDP [cytoplasm] + KLMA 10707 OG M1[Golgi] [Golgi]

833. KLMA_10710_M9_ER demanosylation_s_ERAD3A_sec_Mns1p_complex
   5 H2O[endoplasmic reticulum] + KLMA_10710_M9_misf_G1 [endoplasmic reticulum] => 5 D-mannose [endoplasmic reticulum] + KLMA_10710_M9_misf_G2 [endoplasmic reticulum]

834. KLMA_10710_M9_ERNG_FL_NG_Htm1p_Pdi1P complex ER demanosylation
   5 H2O[endoplasmic reticulum] + KLMA_10710_M9_misf_G2 [endoplasmic reticulum] => 5 D-mannose [endoplasmic reticulum] + KLMA_10710_M9_misf_G3 [endoplasmic reticulum]

835. KLMA 10710 M9 cycle accumulation sec acc kar2p complex
   300 H2O[endoplasmic reticulum] + 300 ATP [endoplasmic reticulum] + KLMA_10710_M9_misf2 [endoplasmic reticulum] => 300 H+[endoplasmic reticulum] + 300 phosphate [endoplasmic reticulum] + 300 ADP [endoplasmic reticulum] + KLMA_10710_M9_misfolding_acc [endoplasmic reticulum]

836. KLMA 10717 ERAD misfold sec Kar2p complex
   4 H2O[endoplasmic reticulum] + 4 ATP [endoplasmic reticulum] + KLMA_10717 [endoplasmic reticulum] => 4 H+[endoplasmic reticulum] + 4 phosphate [endoplasmic reticulum] + 4 ADP [endoplasmic reticulum] + KLMA_10717_misf [endoplasmic reticulum]

837. KLMA 10717 cycle accumulation sec acc kar2p complex
   40 H2O[endoplasmic reticulum] + 40 ATP [endoplasmic reticulum] + KLMA_10717_misf2 [endoplasmic reticulum] => 40 H+[endoplasmic reticulum] + 40 phosphate [endoplasmic reticulum] + 40 ADP [endoplasmic reticulum] + KLMA_10717_misfolding_acc [endoplasmic reticulum]

838. KLMA_10717_COPII_TransM_ERGL1B_sec_Sec12p_Sar1p_Sec23p_Sec24p_Bet1p_Bos1p_complex Pre budding complex forming for soluble proteins
   H2O[endoplasmic reticulum] + GTP [endoplasmic reticulum] + KLMA_10717 [endoplasmic reticulum] => H+[endoplasmic reticulum] + GDP [endoplasmic reticulum] + phosphate [endoplasmic reticulum] + KLMA_10717_COP_coated [endoplasmic reticulum]

839. KLMA_10717_COPII_common_ERGLA_Sec12p_Sar1p_Sec23p_Sec24p_Erv29p COPII formation
   KLMA_10717_COP_coated [endoplasmic reticulum] => KLMA 10717 COP coated [cytoplasm]

840. KLMA_10717_COPII_common_ERGLA_Ypt1p_Uso1p_bug1p_Bet3p_Bet5p_Trs20p_Trs23p_Trs31p_Trs33p COPII fusion
   H2O [cytoplasm] + GTP [cytoplasm] + KLMA 10717 COP coated [cytoplasm] => H+ [cytoplasm] + phosphate [cytoplasm] + GDP [cytoplasm] + KLMA_10717[Golgi] [Golgi]

841. KLMA 10739 ERAD misfold sec Kar2p complex
   11 H2O[endoplasmic reticulum] + 11 ATP [endoplasmic reticulum] + KLMA_10739 [endoplasmic reticulum] => 11 H+[endoplasmic reticulum] + 11 phosphate [endoplasmic reticulum] + 11 ADP [endoplasmic reticulum] + KLMA_10739_misf [endoplasmic reticulum]

842. KLMA 10739 cycle accumulation sec acc kar2p complex
   110 H2O[endoplasmic reticulum] + 110 ATP [endoplasmic reticulum] + KLMA_10739_misf2 [endoplasmic reticulum] => 110 H+[endoplasmic reticulum] + 110 phosphate [endoplasmic reticulum] + 110 ADP [endoplasmic reticulum] + KLMA_10739_misfolding_acc [endoplasmic reticulum]

843. KLMA_10739_COPII_TransM_ERGL1B_sec_Sec12p_Sar1p_Sec23p_Sec24p_Bet1p_Bos1p_complex Pre budding complex forming for soluble proteins
   H2O[endoplasmic reticulum] + GTP [endoplasmic reticulum] + KLMA_10739 [endoplasmic reticulum] => H+[endoplasmic reticulum] + GDP [endoplasmic reticulum] + phosphate [endoplasmic reticulum] + KLMA_10739_COP_coated [endoplasmic reticulum]

844. KLMA_10739_COPII_common_ERGLA_Sec12p_Sar1p_Sec23p_Sec24p_Erv29p COPII formation
   KLMA_10739_COP_coated [endoplasmic reticulum] => KLMA 10739 COP coated [cytoplasm]

845. KLMA_10739_COPII_common_ERGLA_Ypt1p_Uso1p_bug1p_Bet3p_Bet5p_Trs20p_Trs23p_Trs31p_Trs33p COPII fusion
   H2O [cytoplasm] + GTP [cytoplasm] + KLMA 10739 COP coated [cytoplasm] => H+ [cytoplasm] + phosphate [cytoplasm] + GDP [cytoplasm] + KLMA_10739[Golgi] [Golgi]

846. KLMA_10762_M9_ER demanosylation_s_ERAD3A_sec_Mns1p_complex
   2 H2O[endoplasmic reticulum] + KLMA_10762_M9_misf_G1 [endoplasmic reticulum] => 2 D-mannose [endoplasmic reticulum] + KLMA_10762_M9_misf_G2 [endoplasmic reticulum]

847. KLMA_10762_M9_ERNG_FL_NG_Htm1p_Pdi1P complex ER demanosylation
   2 H2O[endoplasmic reticulum] + KLMA_10762_M9_misf_G2 [endoplasmic reticulum] => 2 D-mannose [endoplasmic reticulum] + KLMA_10762_M9_misf_G3 [endoplasmic reticulum]

848. KLMA 10762 M9 cycle accumulation sec acc kar2p complex
   70 H2O[endoplasmic reticulum] + 70 ATP [endoplasmic reticulum] + KLMA_10762_M9_misf2 [endoplasmic reticulum] => 70 H+[endoplasmic reticulum] + 70 phosphate [endoplasmic reticulum] + 70 ADP [endoplasmic reticulum] + KLMA_10762_M9_misfolding_acc [endoplasmic reticulum]

849. KLMA 10782 OG M1 ERAD misfold sec Kar2p complex
   8 H2O[endoplasmic reticulum] + 8 ATP [endoplasmic reticulum] + KLMA_10782_OG_M1 [endoplasmic reticulum] => 8 H+[endoplasmic reticulum] + 8 phosphate [endoplasmic reticulum] + 8 ADP [endoplasmic reticulum] + KLMA_10782_OG_M1_misf [endoplasmic reticulum]

Subsystem: Transport